Biosynthesis of nucleotide sugars - Hylemonella gracilis
KEGG pathway hgr01250
Organism: Hylemonella gracilis (Prokaryotes > Bacteria > Betaproteobacteria > Hylemonella)
The steps and any description are KEGG's general ones. This genome's genes are matched to them by orthology.
Class: Pathway map

CMP-KDO biosynthesis, ribulose-5P => CMP-KDO (module M00063, complete in this genome)
1. D-Ribulose 5-phosphate => D-Arabinose 5-phosphate. D-Arabinose 5-phosphate <=> D-Ribulose 5-phosphate (R01530, EC 5.3.1.13). Catalysed by arabinose-5-phosphate isomerase: DW355_03595.
2. D-Arabinose 5-phosphate => 3-Deoxy-D-manno-octulosonate 8-phosphate. 3-Deoxy-D-manno-octulosonate 8-phosphate + Orthophosphate <=> Phosphoenolpyruvate + D-Arabinose 5-phosphate + H2O (R03254, EC 2.5.1.55). Catalysed by 2-dehydro-3-deoxyphosphooctonate aldolase (KDO 8-P synthase): DW355_09565.
3. 3-Deoxy-D-manno-octulosonate 8-phosphate => 3-Deoxy-D-manno-octulosonate. 3-Deoxy-D-manno-octulosonate 8-phosphate + H2O <=> 3-Deoxy-D-manno-octulosonate + Orthophosphate (R03350, EC 3.1.3.45). Catalysed by 3-deoxy-D-manno-octulosonate 8-phosphate phosphatase (KDO 8-P phosphatase): DW355_03600.
4. 3-Deoxy-D-manno-octulosonate => CMP-3-deoxy-D-manno-octulosonate. CTP + 3-Deoxy-D-manno-octulosonate <=> Diphosphate + CMP-3-deoxy-D-manno-octulosonate (R03351, EC 2.7.7.38). Catalysed by 3-deoxy-manno-octulosonate cytidylyltransferase (CMP-KDO synthetase): DW355_10375.

dTDP-L-Rha biosynthesis, Glc-1P => dTDP-L-Rha (module M00793, complete in this genome)
1. D-Glucose 1-phosphate => dTDP-glucose. dTTP + D-Glucose 1-phosphate <=> Diphosphate + dTDP-glucose (R02328, EC 2.7.7.24). Catalysed by glucose-1-phosphate thymidylyltransferase: rfbA (DW355_05995).
2. dTDP-glucose => dTDP-4-oxo-6-deoxy-D-glucose. dTDP-glucose <=> dTDP-4-oxo-6-deoxy-D-glucose + H2O (R06513, EC 4.2.1.46). Catalysed by dTDP-glucose 4,6-dehydratase: rfbB (DW355_05985), DW355_06055.
3. dTDP-4-oxo-6-deoxy-D-glucose <=> dTDP-4-dehydro-beta-L-rhamnose (R06514, EC 5.1.3.13). Catalysed by dTDP-4-dehydrorhamnose 3,5-epimerase: DW355_02100, rfbC (DW355_06000).
4. dTDP-4-dehydro-beta-L-rhamnose => dTDP-L-rhamnose. dTDP-L-rhamnose + NADP+ <=> dTDP-4-dehydro-beta-L-rhamnose + NADPH + H+ (R02777, EC 1.1.1.133). Catalysed by dTDP-4-dehydrorhamnose reductase: DW355_05990.

UDP-Glc biosynthesis, Glc => UDP-Glc (module M00549, complete in this genome)
1. alpha-D-Glucose => alpha-D-Glucose 6-phosphate. ATP + alpha-D-Glucose <=> ADP + alpha-D-Glucose 6-phosphate (R01786, EC 2.7.1.2). Catalysed by glucokinase: DW355_05730.
2. alpha-D-Glucose 6-phosphate => D-Glucose 1-phosphate. D-Glucose 1-phosphate <=> alpha-D-Glucose 6-phosphate (R00959, EC 5.4.2.2). Catalysed by phosphomannomutase / phosphoglucomutase: DW355_07270.
3. D-Glucose 1-phosphate => UDP-glucose. UTP + D-Glucose 1-phosphate <=> Diphosphate + UDP-glucose (R00289, EC 2.7.7.9). Catalysed by UTP--glucose-1-phosphate uridylyltransferase: galU (DW355_08930).

GDP-Man biosynthesis, Fru-6P => GDP-Man (module M01000, complete in this genome)
1. D-Fructose 6-phosphate <=> D-Mannose 6-phosphate. D-Mannose 6-phosphate <=> D-Fructose 6-phosphate (R00772, EC 5.3.1.8). Catalysed by mannose-1-phosphate guanylyltransferase / mannose-6-phosphate isomerase: DW355_06005.
2. D-Mannose 6-phosphate <=> D-Mannose 1-phosphate (R01818, EC 5.4.2.8). Catalysed by phosphomannomutase / phosphoglucomutase: DW355_07270.
3. D-Mannose 1-phosphate => GDP-mannose. GTP + D-Mannose 1-phosphate <=> Diphosphate + GDP-mannose (R00885, EC 2.7.7.13). Catalysed by mannose-1-phosphate guanylyltransferase / mannose-6-phosphate isomerase: DW355_06005.

GDP-L-Fuc biosynthesis, GDP-Man => GDP-L-Fuc (module M01016, complete in this genome)
1. GDP-mannose => GDP-4-dehydro-6-deoxy-D-mannose. GDP-mannose <=> GDP-4-dehydro-6-deoxy-D-mannose + H2O (R00888, EC 4.2.1.47). Catalysed by GDPmannose 4,6-dehydratase: gmd (DW355_06010).
2. GDP-4-dehydro-6-deoxy-D-mannose => GDP-L-fucose. GDP-L-fucose + NADP+ <=> GDP-4-dehydro-6-deoxy-D-mannose + NADPH + H+ (R05692, EC 1.1.1.271). Catalysed by GDP-L-fucose synthase: DW355_06015.

UDP-GlcA/GalA biosynthesis, UDP-Glc => UDP-GlcA => UDP-GalA (module M00999, complete in this genome)
1. UDP-glucose => UDP-glucuronate. UDP-glucose + H2O + 2 NAD+ <=> UDP-glucuronate + 2 NADH + 2 H+ (R00286, EC 1.1.1.22). Catalysed by UDPglucose 6-dehydrogenase: DW355_09560.
2. UDP-glucuronate <=> UDP-D-galacturonate (R01385, EC 5.1.3.6). Catalysed by UDP-glucuronate 4-epimerase: DW355_07860.

UDP-MurNAc biosynthesis, Fru-6P => UDP-MurNAc (module M00995, partly present)
1. D-Fructose 6-phosphate => D-Glucosamine 6-phosphate. L-Glutamine + D-Fructose 6-phosphate <=> L-Glutamate + D-Glucosamine 6-phosphate (R00768, EC 2.6.1.16). Catalysed by glutamine---fructose-6-phosphate transaminase (isomerizing): glmS (DW355_01125).
2. D-Glucosamine 6-phosphate => alpha-D-Glucosamine 1-phosphate. Reaction R02060. No gene is listed for this step.
3. alpha-D-Glucosamine 1-phosphate => N-Acetyl-alpha-D-glucosamine 1-phosphate. Acetyl-CoA + alpha-D-Glucosamine 1-phosphate <=> CoA + N-Acetyl-alpha-D-glucosamine 1-phosphate (R05332, EC 2.3.1.157). Catalysed by bifunctional UDP-N-acetylglucosamine pyrophosphorylase / glucosamine-1-phosphate N-acetyltransferase: glmU (DW355_01140).
4. N-Acetyl-alpha-D-glucosamine 1-phosphate => UDP-N-acetyl-alpha-D-glucosamine. UTP + N-Acetyl-alpha-D-glucosamine 1-phosphate <=> Diphosphate + UDP-N-acetyl-alpha-D-glucosamine (R00416, EC 2.7.7.23). Catalysed by bifunctional UDP-N-acetylglucosamine pyrophosphorylase / glucosamine-1-phosphate N-acetyltransferase: glmU.
5. UDP-N-acetyl-alpha-D-glucosamine => UDP-N-acetyl-3-(1-carboxyvinyl)-D-glucosamine. Phosphoenolpyruvate + UDP-N-acetyl-alpha-D-glucosamine <=> UDP-N-acetyl-3-(1-carboxyvinyl)-D-glucosamine + Orthophosphate (R00660, EC 2.5.1.7). Catalysed by UDP-N-acetylglucosamine 1-carboxyvinyltransferase: murA (DW355_08165).
6. UDP-N-acetyl-3-(1-carboxyvinyl)-D-glucosamine => UDP-N-acetylmuramate. UDP-N-acetylmuramate + NAD+ <=> UDP-N-acetyl-3-(1-carboxyvinyl)-D-glucosamine + NADH + H+ (R03191, EC 1.3.1.98). Catalysed by UDP-N-acetylmuramate dehydrogenase: DW355_08725. Alternatively: UDP-N-acetylmuramate + NADP+ <=> UDP-N-acetyl-3-(1-carboxyvinyl)-D-glucosamine + NADPH + H+ (R03192, EC 1.3.1.98). Catalysed by UDP-N-acetylmuramate dehydrogenase: DW355_08725.

ADP-LDmanHep biosynthesis, sedoheptulose-7P => ADP-LDmanHep (module M00064, partly present)
1. Sedoheptulose 7-phosphate <=> D-glycero-beta-D-manno-Heptose 7-phosphate (R05645, EC 5.3.1.28). Catalysed by D-sedoheptulose 7-phosphate isomerase: DW355_04260.
2. D-glycero-beta-D-manno-Heptose 7-phosphate => D-glycero-beta-D-manno-Heptose 1,7-bisphosphate. ATP + D-glycero-beta-D-manno-Heptose 7-phosphate <=> ADP + D-glycero-beta-D-manno-Heptose 1,7-bisphosphate (R05646, EC 2.7.1.167). Catalysed by D-glycero-beta-D-manno-heptose-7-phosphate kinase: rfaE1 (DW355_15105).
3. D-glycero-beta-D-manno-Heptose 1,7-bisphosphate => D-glycero-beta-D-manno-Heptose 1-phosphate. D-glycero-beta-D-manno-Heptose 1,7-bisphosphate + H2O <=> D-glycero-beta-D-manno-Heptose 1-phosphate + Orthophosphate (R05647, EC 3.1.3.82). Catalysed by D-glycero-D-manno-heptose 1,7-bisphosphate phosphatase: DW355_01855.
4. D-glycero-beta-D-manno-Heptose 1-phosphate => ADP-D-glycero-beta-D-manno-heptose. ATP + D-glycero-beta-D-manno-Heptose 1-phosphate <=> Diphosphate + ADP-D-glycero-beta-D-manno-heptose (R05644, EC 2.7.7.70). Catalysed by D-glycero-beta-D-manno-heptose 1-phosphate adenylyltransferase: DW355_03835.
5. ADP-D-glycero-beta-D-manno-heptose => ADP-L-glycero-beta-D-manno-heptose. Reaction R05176. No gene is listed for this step.

CDP-Abe biosynthesis, Glc-1P => CDP-Abe (module M01030, partly present)
1. D-Glucose 1-phosphate => CDP-glucose. CTP + D-Glucose 1-phosphate <=> Diphosphate + CDP-glucose (R00956, EC 2.7.7.33). Catalysed by glucose-1-phosphate cytidylyltransferase: rfbF (DW355_02110).
2. CDP-glucose => CDP-4-dehydro-6-deoxy-D-glucose. CDP-glucose <=> CDP-4-dehydro-6-deoxy-D-glucose + H2O (R02426, EC 4.2.1.45). Catalysed by CDP-glucose 4,6-dehydratase: rfbG (DW355_02105).
3. CDP-4-dehydro-6-deoxy-D-glucose => CDP-4-dehydro-3,6-dideoxy-D-glucose. CDP-4-dehydro-3,6-dideoxy-D-glucose + NAD+ + H2O <=> CDP-4-dehydro-6-deoxy-D-glucose + NADH + H+ (R03391, EC 1.17.1.1). Catalysed by CDP-4-dehydro-6-deoxyglucose reductase, E3: DW355_09105. Alternatively: CDP-4-dehydro-3,6-dideoxy-D-glucose + NADP+ + H2O <=> CDP-4-dehydro-6-deoxy-D-glucose + NADPH + H+ (R03392, EC 1.17.1.1). Catalysed by CDP-4-dehydro-6-deoxyglucose reductase, E3: DW355_09105.
4. CDP-4-dehydro-3,6-dideoxy-D-glucose => CDP-abequose. Reaction R08711. No gene is listed for this step.

UDP-MurNAc biosynthesis, anhMurNAc => UDP-MurNAc (module M00996, partly present)
1. 1,6-Anhydro-N-acetyl-beta-muramate => N-Acetylmuramic acid 6-phosphate. Reaction R12755. No gene is listed for this step.
2. N-Acetylmuramic acid 6-phosphate => N-Acetylmuramate. N-Acetylmuramic acid 6-phosphate + H2O <=> N-Acetylmuramate + Orthophosphate (R11785, EC 3.1.3.105). Catalysed by N-acetyl-D-muramate 6-phosphate phosphatase: DW355_15045.
3. N-Acetylmuramate => N-Acetylmuramic acid alpha-1-phosphate. N-Acetylmuramate + ATP <=> N-Acetylmuramic acid alpha-1-phosphate + ADP (R11024, EC 2.7.1.221). Catalysed by N-acetylmuramate 1-kinase: DW355_03645.
4. N-Acetylmuramic acid alpha-1-phosphate => UDP-N-acetylmuramate. N-Acetylmuramic acid alpha-1-phosphate + UTP <=> UDP-N-acetylmuramate + Diphosphate (R11025, EC 2.7.7.99). Catalysed by N-acetyl-alpha-D-muramate 1-phosphate uridylyltransferase: DW355_03690.

GDP-DDmanHep biosynthesis, sedoheptulose-7P => GDP-DDmanHep (module M01028, partly present)
1. Sedoheptulose 7-phosphate <=> D-glycero-alpha-D-manno-Heptose 7-phosphate (R09769, EC 5.3.1.28). Catalysed by D-sedoheptulose 7-phosphate isomerase: DW355_04260.
2. D-glycero-alpha-D-manno-Heptose 7-phosphate => D-glycero-alpha-D-manno-Heptose 1,7-bisphosphate. Reaction R09770. No gene is listed for this step.
3. D-glycero-alpha-D-manno-Heptose 1,7-bisphosphate => D-glycero-alpha-D-manno-Heptose 1-phosphate. D-glycero-alpha-D-manno-Heptose 1,7-bisphosphate + H2O <=> D-glycero-alpha-D-manno-Heptose 1-phosphate + Orthophosphate (R09771, EC 3.1.3.83). Catalysed by D-glycero-D-manno-heptose 1,7-bisphosphate phosphatase: DW355_01855.
4. D-glycero-alpha-D-manno-Heptose 1-phosphate => GDP-D-glycero-alpha-D-manno-heptose. Reaction R09772. No gene is listed for this step.

Further reactions
  UDP-glucose <=> UDP-alpha-D-galactose (R00291, EC 5.1.3.2). Catalysed by UDP-glucose 4-epimerase: galE (DW355_06135), DW355_07650.
  alpha-D-Glucose 6-phosphate <=> D-Fructose 6-phosphate (R13199, EC 5.3.1.9). Catalysed by glucose-6-phosphate isomerase: DW355_07730.
  N-Acetyl-D-glucosamine => N-Acetyl-alpha-D-glucosamine 1-phosphate. N-Acetyl-D-glucosamine + ATP <=> N-Acetyl-alpha-D-glucosamine 1-phosphate + ADP (R08968, EC 2.7.1.162, 2.7.1.-). Catalysed by N-acetylmuramate 1-kinase: DW355_03645.
  D-Fructose => D-Fructose 6-phosphate. ATP + D-Fructose <=> ADP + D-Fructose 6-phosphate (R00760, EC 2.7.1.4). Catalysed by fructokinase: DW355_07765.

Modules complete in this genome
  CMP-KDO biosynthesis, ribulose-5P => CMP-KDO (M00063)
  UDP-Glc biosynthesis, Glc => UDP-Glc (M00549)
  dTDP-L-Rha biosynthesis, Glc-1P => dTDP-L-Rha (M00793)
  GDP-L-Fuc biosynthesis, GDP-Man => GDP-L-Fuc (M01016)
  UDP-GlcA/GalA biosynthesis, UDP-Glc => UDP-GlcA => UDP-GalA (M00999)
  GDP-Man biosynthesis, Fru-6P => GDP-Man (M01000)
